Pseudomonas_aeruginosa_PAO1_SEED_model (yw595/SEED): Folate biosynthesis
Organism: Pseudomonas aeruginosa PAO1
9 reactions and 8 genes.
The model file names no subsystems; reactions are grouped by the subsystem or pathway that their identifiers have in BiGG, VMH, KEGG or MetaCyc, so a group may be only a fragment of its pathway.

1. 2-Amino-4-hydroxy-6-(erythro-1,2,3-trihydroxypropyl), EC 3.1.3.1
   3 H2O + 7,8-Dihydroneopterin 3'-triphosphate → 3 Phosphate + 3 H+ + Dihydroneopterin  (cytosol)
   Genes: phoA

2. 2-Amino-4-hydroxy-6-(D-erythro-1,2,3-trihydroxypropyl)-7,8-, EC 4.1.2.25
   Dihydroneopterin ⇌ Glycolaldehyde + 6-hydroxymethyl dihydropterin  (cytosol)
   Genes: folB

3. ATP:2-amino-4-hydroxy-6-hydroxymethyl-7,8-dihydropteridine, EC 2.7.6.3
   ATP + 6-hydroxymethyl dihydropterin ⇌ AMP + 2-Amino-4-hydroxy-6-hydroxymethyl-7-8-dihydropteridinediphosphate  (cytosol)
   Genes: PA0583,PA4728

4. 2-Amino-4-hydroxy-6-hydroxymethyl-7,8-dihydropteridine-, EC 2.5.1.15
   ABEE + 2-Amino-4-hydroxy-6-hydroxymethyl-7-8-dihydropteridinediphosphate → PPi + Dihydropteroate  (cytosol)
   Genes: folP

5. 7,8-dihydropteroate:L-glutamate ligase (ADP-forming), EC 6.3.2.17
   ATP + L-Glutamate + Dihydropteroate → ADP + Phosphate + H+ + Dihydrofolate  (cytosol)
   Genes: folC

6. chorismate:L-glutamine aminotransferase, EC 2.6.1.85
   L-Glutamine + Chorismate ⇌ L-Glutamate + ADC  (cytosol)
   Genes: pabB

7. Tetrahydrofolate:L-glutamate gamma-ligase (ADP-forming), EC 6.3.2.17
   ATP + L-Glutamate + Tetrahydrofolate → ADP + Phosphate + H+ + THF-L-glutamate  (cytosol)
   Genes: folC

8. 4-amino-4-deoxychorismate pyruvate-lyase, EC 4.1.3.38
   ADC → Pyruvate + H+ + ABEE  (cytosol)
   Genes: pabC

9. 2-Amino-4-hydroxy-6-(erythro-1,2,3-trihydroxypropyl), EC 4.2.3.12
   7,8-Dihydroneopterin 3'-triphosphate ⇌ H+ + Triphosphate + 6-Pyruvoyltetrahydropterin  (cytosol)
   Genes: PA2666